MetaCyc:assimilatory sulfate reduction IV in an organism or community that the file does not name
Subsystem of Model Exported from COBRA Toolbox (emilpaulitz/PCM), a genome-scale metabolic model of an organism or community that the file does not name. It holds 7 reactions and 7 genes.

- Adenosine 5-triphosphate + H+, proton + Sulfate + 5.67206 prot_G00877 => Diphosphate, Pyrophosphate + Adenosine 5-phosphosulfate in the chloroplast. ATP sulfurylase (EC 2.7.7.4), encoded by ATTul_0_3G31980.
- Adenosine 5-triphosphate + 3 H+, proton + Adenosine 5-phosphosulfate + 0.165483 prot_Q43295 => Adenosine 5-diphosphate + 3'-Phosphoadenylyl sulfate in the chloroplast. ATP:adenylylsulfate 3'-phosphotransferase (EC 2.7.1.25), encoded by At2g14750. Imported from aragem model, gpr from Uniprot
- Adenosine 5-triphosphate + 3 H+, proton + Adenosine 5-phosphosulfate + 0.17765 prot_O49196 => Adenosine 5-diphosphate + 3'-Phosphoadenylyl sulfate in the chloroplast. ATP:adenylylsulfate 3'-phosphotransferase (EC 2.7.1.25), encoded by At4g39940. Imported from aragem model, gpr from Uniprot
- Adenosine 5-triphosphate + 3 H+, proton + Adenosine 5-phosphosulfate + 0.18925 prot_Q84JF0 => Adenosine 5-diphosphate + 3'-Phosphoadenylyl sulfate in the chloroplast. ATP:adenylylsulfate 3'-phosphotransferase (EC 2.7.1.25), encoded by At5g67520. Imported from aragem model, gpr from Uniprot
- Adenosine 5-triphosphate + H+, proton + Sulfate + 5.7425 prot_G01155 => Diphosphate, Pyrophosphate + Adenosine 5-phosphosulfate in the chloroplast. ATP sulfurylase (EC 2.7.7.4), encoded by ATTul_0_4G22260.
- Adenosine 5-triphosphate + H+, proton + Sulfate + 5.74921 prot_G01542 => Diphosphate, Pyrophosphate + Adenosine 5-phosphosulfate in the chloroplast. ATP sulfurylase (EC 2.7.7.4), encoded by ATTul_0_5G42660.
- 7 H+, proton + Sulfite + 6 Reduced ferredoxin + 1.84182 prot_G01427 => 3 H2O, water + 6 Oxidized ferredoxin + Hydrosulfide in the chloroplast. SO3 reductase (EC 1.8.7.1), encoded by ATTul_0_5G13360.